Reactions with no subsystem in Homo sapiens (part 3 of 5)
Subsystem of ecModel_batch (SysBioChalmers/EnzymeConstrained_humanModels), a genome-scale metabolic model of Homo sapiens. It holds 2024 reactions and 2024 genes.

818. draw_prot_P51617
   76.5364 prot_pool -> prot_P51617  (extracellular)
   Genes: IRAK1

819. draw_prot_P51648
   54.8472 prot_pool -> prot_P51648  (extracellular)
   Genes: ALDH3A2

820. draw_prot_P51649
   57.2142 prot_pool -> prot_P51649  (extracellular)
   Genes: ALDH5A1

821. draw_prot_P51659
   79.6855 prot_pool -> prot_P51659  (extracellular)
   Genes: HSD17B4

822. draw_prot_P51687
   60.2825 prot_pool -> prot_P51687  (extracellular)
   Genes: SUOX

823. draw_prot_P51688
   56.6949 prot_pool -> prot_P51688  (extracellular)
   Genes: SGSH

824. draw_prot_P51689
   64.8593 prot_pool -> prot_P51689  (extracellular)
   Genes: ARSD

825. draw_prot_P51690
   65.6684 prot_pool -> prot_P51690  (extracellular)
   Genes: ARSL

826. draw_prot_P51812
   83.7352 prot_pool -> prot_P51812  (extracellular)
   Genes: RPS6KA3

827. draw_prot_P51817
   40.8955 prot_pool -> prot_P51817  (extracellular)
   Genes: PRKX

828. draw_prot_P51828
   120.307 prot_pool -> prot_P51828  (extracellular)
   Genes: ADCY7

829. draw_prot_P51857
   37.3765 prot_pool -> prot_P51857  (extracellular)
   Genes: AKR1D1

830. draw_prot_P51955
   51.763 prot_pool -> prot_P51955  (extracellular)
   Genes: NEK2

831. draw_prot_P51956
   57.7041 prot_pool -> prot_P51956  (extracellular)
   Genes: NEK3

832. draw_prot_P51957
   94.5964 prot_pool -> prot_P51957  (extracellular)
   Genes: NEK4

833. draw_prot_P51970
   20.1048 prot_pool -> prot_P51970  (extracellular)
   Genes: NDUFA8

834. draw_prot_P52209
   53.1395 prot_pool -> prot_P52209  (extracellular)
   Genes: PGD

835. draw_prot_P52429
   63.9265 prot_pool -> prot_P52429  (extracellular)
   Genes: DGKE

836. draw_prot_P52434
   17.1431 prot_pool -> prot_P52434  (extracellular)
   Genes: POLR2H

837. draw_prot_P52435
   13.2931 prot_pool -> prot_P52435  (extracellular)
   Genes: POLR2J

838. draw_prot_P52788
   41.2678 prot_pool -> prot_P52788  (extracellular)
   Genes: SMS

839. draw_prot_P52789
   102.379 prot_pool -> prot_P52789  (extracellular)
   Genes: HK2

840. draw_prot_P52824
   101.154 prot_pool -> prot_P52824  (extracellular)
   Genes: DGKQ

841. draw_prot_P52848
   100.867 prot_pool -> prot_P52848  (extracellular)
   Genes: NDST1

842. draw_prot_P52849
   100.874 prot_pool -> prot_P52849  (extracellular)
   Genes: NDST2

843. draw_prot_P52948
   197.577 prot_pool -> prot_P52948  (extracellular)
   Genes: NUP98

844. draw_prot_P53004
   33.4281 prot_pool -> prot_P53004  (extracellular)
   Genes: BLVRA

845. draw_prot_P53041
   56.878 prot_pool -> prot_P53041  (extracellular)
   Genes: PPP5C

846. draw_prot_P53350
   68.2542 prot_pool -> prot_P53350  (extracellular)
   Genes: PLK1

847. draw_prot_P53355
   160.045 prot_pool -> prot_P53355  (extracellular)
   Genes: DAPK1

848. draw_prot_P53396
   120.838 prot_pool -> prot_P53396  (extracellular)
   Genes: ACLY

849. draw_prot_P53597
   36.2494 prot_pool -> prot_P53597  (extracellular)
   Genes: SUCLG1

850. draw_prot_P53602
   43.4043 prot_pool -> prot_P53602  (extracellular)
   Genes: MVD

851. draw_prot_P53634
   51.8532 prot_pool -> prot_P53634  (extracellular)
   Genes: CTSC

852. draw_prot_P53667
   72.5845 prot_pool -> prot_P53667  (extracellular)
   Genes: LIMK1

853. draw_prot_P53671
   72.2314 prot_pool -> prot_P53671  (extracellular)
   Genes: LIMK2

854. draw_prot_P53701
   30.6014 prot_pool -> prot_P53701  (extracellular)
   Genes: HCCS

855. draw_prot_P53778
   41.9398 prot_pool -> prot_P53778  (extracellular)
   Genes: MAPK12

856. draw_prot_P53779
   52.585 prot_pool -> prot_P53779  (extracellular)
   Genes: MAPK10

857. draw_prot_P53803
   7.00414 prot_pool -> prot_P53803  (extracellular)
   Genes: POLR2K

858. draw_prot_P53816
   17.9365 prot_pool -> prot_P53816  (extracellular)
   Genes: PLAAT3

859. draw_prot_P54098
   139.561 prot_pool -> prot_P54098  (extracellular)
   Genes: POLG

860. draw_prot_P54136
   75.3782 prot_pool -> prot_P54136  (extracellular)
   Genes: RARS1

861. draw_prot_P54317
   51.946 prot_pool -> prot_P54317  (extracellular)
   Genes: PNLIPRP2

862. draw_prot_P54577
   59.1428 prot_pool -> prot_P54577  (extracellular)
   Genes: YARS1

863. draw_prot_P54646
   62.3192 prot_pool -> prot_P54646  (extracellular)
   Genes: PRKAA2

864. draw_prot_P54687
   42.9657 prot_pool -> prot_P54687  (extracellular)
   Genes: BCAT1

865. draw_prot_P54709
   31.5122 prot_pool -> prot_P54709  (extracellular)
   Genes: ATP1B3

866. draw_prot_P54710
   7.28325 prot_pool -> prot_P54710  (extracellular)
   Genes: FXYD2

867. draw_prot_P54756
   114.802 prot_pool -> prot_P54756  (extracellular)
   Genes: EPHA5

868. draw_prot_P54760
   108.269 prot_pool -> prot_P54760  (extracellular)
   Genes: EPHB4

869. draw_prot_P54762
   109.884 prot_pool -> prot_P54762  (extracellular)
   Genes: EPHB1

870. draw_prot_P54802
   82.2651 prot_pool -> prot_P54802  (extracellular)
   Genes: NAGLU

871. draw_prot_P54803
   77.0625 prot_pool -> prot_P54803  (extracellular)
   Genes: GALC

872. draw_prot_P54819
   26.4776 prot_pool -> prot_P54819  (extracellular)
   Genes: AK2

873. draw_prot_P54886
   87.3016 prot_pool -> prot_P54886  (extracellular)
   Genes: ALDH18A1

874. draw_prot_P54922
   39.5063 prot_pool -> prot_P54922  (extracellular)
   Genes: ADPRH

875. draw_prot_P55058
   54.7391 prot_pool -> prot_P55058  (extracellular)
   Genes: PLTP

876. draw_prot_P55073
   33.9473 prot_pool -> prot_P55073  (extracellular)
   Genes: DIO3

877. draw_prot_P55084
   51.2941 prot_pool -> prot_P55084  (extracellular)
   Genes: HADHB

878. draw_prot_P55263
   40.5449 prot_pool -> prot_P55263  (extracellular)
   Genes: ADK

879. draw_prot_P55786
   103.275 prot_pool -> prot_P55786  (extracellular)
   Genes: NPEPPS

880. draw_prot_P55809
   56.1571 prot_pool -> prot_P55809  (extracellular)
   Genes: OXCT1

881. draw_prot_P56134
   10.9177 prot_pool -> prot_P56134  (extracellular)
   Genes: ATP5MF

882. draw_prot_P56180
   64.3218 prot_pool -> prot_P56180  (extracellular)
   Genes: TPTE

883. draw_prot_P56181
   11.9404 prot_pool -> prot_P56181  (extracellular)
   Genes: NDUFV3

884. draw_prot_P56192
   101.115 prot_pool -> prot_P56192  (extracellular)
   Genes: MARS1

885. draw_prot_P56282
   59.5365 prot_pool -> prot_P56282  (extracellular)
   Genes: POLE2

886. draw_prot_P56378
   6.662 prot_pool -> prot_P56378  (extracellular)
   Genes: ATP5MJ

887. draw_prot_P56381
   5.77967 prot_pool -> prot_P56381  (extracellular)
   Genes: ATP5F1E

888. draw_prot_P56385
   7.93313 prot_pool -> prot_P56385  (extracellular)
   Genes: ATP5ME

889. draw_prot_P56556
   17.8706 prot_pool -> prot_P56556  (extracellular)
   Genes: NDUFA6

890. draw_prot_P56597
   24.2361 prot_pool -> prot_P56597  (extracellular)
   Genes: NME5

891. draw_prot_P56937
   38.2058 prot_pool -> prot_P56937  (extracellular)
   Genes: HSD17B7

892. draw_prot_P57054
   18.059 prot_pool -> prot_P57054  (extracellular)
   Genes: PIGP

893. draw_prot_P57078
   91.6102 prot_pool -> prot_P57078  (extracellular)
   Genes: RIPK4

894. draw_prot_P57740
   106.373 prot_pool -> prot_P57740  (extracellular)
   Genes: NUP107

895. draw_prot_P60174
   30.7906 prot_pool -> prot_P60174  (extracellular)
   Genes: TPI1

896. draw_prot_P60484
   47.1657 prot_pool -> prot_P60484  (extracellular)
   Genes: PTEN

897. draw_prot_P60510
   35.0796 prot_pool -> prot_P60510  (extracellular)
   Genes: PPP4C

898. draw_prot_P60891
   34.834 prot_pool -> prot_P60891  (extracellular)
   Genes: PRPS1

899. draw_prot_P61009
   20.3131 prot_pool -> prot_P61009  (extracellular)
   Genes: SPCS3

900. draw_prot_P61218
   14.478 prot_pool -> prot_P61218  (extracellular)
   Genes: POLR2F

901. draw_prot_P61421
   40.3286 prot_pool -> prot_P61421  (extracellular)
   Genes: ATP6V0D1

902. draw_prot_P61457
   11.9995 prot_pool -> prot_P61457  (extracellular)
   Genes: PCBD1

903. draw_prot_P61599
   20.3679 prot_pool -> prot_P61599  (extracellular)
   Genes: NAA20

904. draw_prot_P61803
   12.4966 prot_pool -> prot_P61803  (extracellular)
   Genes: DAD1

905. draw_prot_P62136
   37.5117 prot_pool -> prot_P62136  (extracellular)
   Genes: PPP1CA

906. draw_prot_P62140
   37.1865 prot_pool -> prot_P62140  (extracellular)
   Genes: PPP1CB

907. draw_prot_P62487
   19.2941 prot_pool -> prot_P62487  (extracellular)
   Genes: POLR2G

908. draw_prot_P62714
   35.5747 prot_pool -> prot_P62714  (extracellular)
   Genes: PPP2CB

909. draw_prot_P62875
   7.64504 prot_pool -> prot_P62875  (extracellular)
   Genes: POLR2L

910. draw_prot_P63098
   19.2997 prot_pool -> prot_P63098  (extracellular)
   Genes: PPP3R1

911. draw_prot_P63151
   51.6915 prot_pool -> prot_P63151  (extracellular)
   Genes: PPP2R2A

912. draw_prot_P67775
   35.5938 prot_pool -> prot_P67775  (extracellular)
   Genes: PPP2CA

913. draw_prot_P67812
   20.6251 prot_pool -> prot_P67812  (extracellular)
   Genes: SEC11A

914. draw_prot_P67870
   24.9422 prot_pool -> prot_P67870  (extracellular)
   Genes: CSNK2B

915. draw_prot_P68104
   50.1403 prot_pool -> prot_P68104  (extracellular)
   Genes: EEF1A1

916. draw_prot_P68400
   45.1432 prot_pool -> prot_P68400  (extracellular)
   Genes: CSNK2A1

917. draw_prot_P68402
   25.569 prot_pool -> prot_P68402  (extracellular)
   Genes: PAFAH1B2

918. draw_prot_P78329
   59.8531 prot_pool -> prot_P78329  (extracellular)
   Genes: CYP4F2

919. draw_prot_P78330
   25.0074 prot_pool -> prot_P78330  (extracellular)
   Genes: PSPH

920. draw_prot_P78356
   47.3774 prot_pool -> prot_P78356  (extracellular)
   Genes: PIP4K2B

921. draw_prot_P78362
   77.526 prot_pool -> prot_P78362  (extracellular)
   Genes: SRPK2

922. draw_prot_P78368
   47.4567 prot_pool -> prot_P78368  (extracellular)
   Genes: CSNK1G2

923. draw_prot_P78417
   27.5655 prot_pool -> prot_P78417  (extracellular)
   Genes: GSTO1

924. draw_prot_P78527
   469.085 prot_pool -> prot_P78527  (extracellular)
   Genes: PRKDC

925. draw_prot_P78540
   38.5776 prot_pool -> prot_P78540  (extracellular)
   Genes: ARG2

926. draw_prot_P80192
   121.894 prot_pool -> prot_P80192  (extracellular)
   Genes: MAP3K9

927. draw_prot_P80404
   56.4385 prot_pool -> prot_P80404  (extracellular)
   Genes: ABAT

928. draw_prot_P83881
   12.4406 prot_pool -> prot_P83881  (extracellular)
   Genes: RPL36A

929. draw_prot_P83916
   21.4174 prot_pool -> prot_P83916  (extracellular)
   Genes: CBX1

930. draw_prot_P98160
   468.827 prot_pool -> prot_P98160  (extracellular)
   Genes: HSPG2

931. draw_prot_P98194
   100.576 prot_pool -> prot_P98194  (extracellular)
   Genes: ATP2C1

932. draw_prot_P98196
   129.754 prot_pool -> prot_P98196  (extracellular)
   Genes: ATP11A

933. draw_prot_P98198
   137.439 prot_pool -> prot_P98198  (extracellular)
   Genes: ATP8B2

934. draw_prot_Q00005
   51.7095 prot_pool -> prot_Q00005  (extracellular)
   Genes: PPP2R2B

935. draw_prot_Q00526
   35.0454 prot_pool -> prot_Q00526  (extracellular)
   Genes: CDK3

936. draw_prot_Q00532
   41.6709 prot_pool -> prot_Q00532  (extracellular)
   Genes: CDKL1

937. draw_prot_Q00534
   36.938 prot_pool -> prot_Q00534  (extracellular)
   Genes: CDK6

938. draw_prot_Q00535
   33.3041 prot_pool -> prot_Q00535  (extracellular)
   Genes: CDK5

939. draw_prot_Q00536
   55.7152 prot_pool -> prot_Q00536  (extracellular)
   Genes: CDK16

940. draw_prot_Q00537
   59.5817 prot_pool -> prot_Q00537  (extracellular)
   Genes: CDK17

941. draw_prot_Q00796
   38.3242 prot_pool -> prot_Q00796  (extracellular)
   Genes: SORD

942. draw_prot_Q00973
   58.882 prot_pool -> prot_Q00973  (extracellular)
   Genes: B4GALNT1

943. draw_prot_Q01415
   50.3779 prot_pool -> prot_Q01415  (extracellular)
   Genes: GALK2

944. draw_prot_Q01432
   88.8115 prot_pool -> prot_Q01432  (extracellular)
   Genes: AMPD3

945. draw_prot_Q01433
   100.687 prot_pool -> prot_Q01433  (extracellular)
   Genes: AMPD2

946. draw_prot_Q01469
   15.1642 prot_pool -> prot_Q01469  (extracellular)
   Genes: FABP5

947. draw_prot_Q01581
   57.2931 prot_pool -> prot_Q01581  (extracellular)
   Genes: HMGCS1

948. draw_prot_Q01813
   85.5953 prot_pool -> prot_Q01813  (extracellular)
   Genes: PFKP

949. draw_prot_Q01968
   104.204 prot_pool -> prot_Q01968  (extracellular)
   Genes: OCRL

950. draw_prot_Q01970
   138.798 prot_pool -> prot_Q01970  (extracellular)
   Genes: PLCB3

951. draw_prot_Q01973
   104.282 prot_pool -> prot_Q01973  (extracellular)
   Genes: ROR1

952. draw_prot_Q02083
   40.0657 prot_pool -> prot_Q02083  (extracellular)
   Genes: NAAA

953. draw_prot_Q02127
   42.8669 prot_pool -> prot_Q02127  (extracellular)
   Genes: DHODH

954. draw_prot_Q02156
   83.673 prot_pool -> prot_Q02156  (extracellular)
   Genes: PRKCE

955. draw_prot_Q02218
   115.934 prot_pool -> prot_Q02218  (extracellular)
   Genes: OGDH

956. draw_prot_Q02252
   57.8392 prot_pool -> prot_Q02252  (extracellular)
   Genes: ALDH6A1

957. draw_prot_Q02318
   60.2343 prot_pool -> prot_Q02318  (extracellular)
   Genes: CYP27A1

958. draw_prot_Q02338
   38.1568 prot_pool -> prot_Q02338  (extracellular)
   Genes: BDH1

959. draw_prot_Q02742
   49.7984 prot_pool -> prot_Q02742  (extracellular)
   Genes: GCNT1

960. draw_prot_Q02750
   43.4387 prot_pool -> prot_Q02750  (extracellular)
   Genes: MAP2K1

961. draw_prot_Q02779
   103.694 prot_pool -> prot_Q02779  (extracellular)
   Genes: MAP3K10

962. draw_prot_Q02809
   83.5493 prot_pool -> prot_Q02809  (extracellular)
   Genes: PLOD1

963. draw_prot_Q03013
   25.5611 prot_pool -> prot_Q03013  (extracellular)
   Genes: GSTM4

964. draw_prot_Q03154
   45.8846 prot_pool -> prot_Q03154  (extracellular)
   Genes: ACY1

965. draw_prot_Q03164
   431.762 prot_pool -> prot_Q03164  (extracellular)
   Genes: KMT2A

966. draw_prot_Q03393
   16.3855 prot_pool -> prot_Q03393  (extracellular)
   Genes: PTS

967. draw_prot_Q03426
   42.4506 prot_pool -> prot_Q03426  (extracellular)
   Genes: MVK

968. draw_prot_Q04446
   80.4731 prot_pool -> prot_Q04446  (extracellular)
   Genes: GBE1

969. draw_prot_Q04759
   81.8639 prot_pool -> prot_Q04759  (extracellular)
   Genes: PRKCQ

970. draw_prot_Q04760
   20.7775 prot_pool -> prot_Q04760  (extracellular)
   Genes: GLO1

971. draw_prot_Q04771
   57.1524 prot_pool -> prot_Q04771  (extracellular)
   Genes: ACVR1

972. draw_prot_Q04828
   36.788 prot_pool -> prot_Q04828  (extracellular)
   Genes: AKR1C1

973. draw_prot_Q04912
   152.271 prot_pool -> prot_Q04912  (extracellular)
   Genes: MST1R

974. draw_prot_Q05193
   97.4075 prot_pool -> prot_Q05193  (extracellular)
   Genes: DNM1

975. draw_prot_Q05209
   88.1056 prot_pool -> prot_Q05209  (extracellular)
   Genes: PTPN12

976. draw_prot_Q05397
   119.232 prot_pool -> prot_Q05397  (extracellular)
   Genes: PTK2

977. draw_prot_Q05469
   116.597 prot_pool -> prot_Q05469  (extracellular)
   Genes: LIPE

978. draw_prot_Q05513
   67.6594 prot_pool -> prot_Q05513  (extracellular)
   Genes: PRKCZ

979. draw_prot_Q05639
   50.4696 prot_pool -> prot_Q05639  (extracellular)
   Genes: EEF1A2

980. draw_prot_Q05655
   77.5041 prot_pool -> prot_Q05655  (extracellular)
   Genes: PRKCD

981. draw_prot_Q05932
   64.6087 prot_pool -> prot_Q05932  (extracellular)
   Genes: FPGS

982. draw_prot_Q05D32
   52.9982 prot_pool -> prot_Q05D32  (extracellular)
   Genes: CTDSPL2

983. draw_prot_Q06055
   14.6371 prot_pool -> prot_Q06055  (extracellular)
   Genes: ATP5MC2

984. draw_prot_Q06124
   68.4355 prot_pool -> prot_Q06124  (extracellular)
   Genes: PTPN11

985. draw_prot_Q06136
   36.1868 prot_pool -> prot_Q06136  (extracellular)
   Genes: KDSR

986. draw_prot_Q06190
   130.276 prot_pool -> prot_Q06190  (extracellular)
   Genes: PPP2R3A

987. draw_prot_Q06203
   57.3983 prot_pool -> prot_Q06203  (extracellular)
   Genes: PPAT

988. draw_prot_Q06210
   78.8056 prot_pool -> prot_Q06210  (extracellular)
   Genes: GFPT1

989. draw_prot_Q06278
   147.917 prot_pool -> prot_Q06278  (extracellular)
   Genes: AOX1

990. draw_prot_Q06418
   96.9047 prot_pool -> prot_Q06418  (extracellular)
   Genes: TYRO3

991. draw_prot_Q06830
   22.1101 prot_pool -> prot_Q06830  (extracellular)
   Genes: PRDX1

992. draw_prot_Q07002
   54.1796 prot_pool -> prot_Q07002  (extracellular)
   Genes: CDK18

993. draw_prot_Q07326
   24.8893 prot_pool -> prot_Q07326  (extracellular)
   Genes: PIGF

994. draw_prot_Q07864
   261.516 prot_pool -> prot_Q07864  (extracellular)
   Genes: POLE

995. draw_prot_Q07912
   114.568 prot_pool -> prot_Q07912  (extracellular)
   Genes: TNK2

996. draw_prot_Q07973
   58.8747 prot_pool -> prot_Q07973  (extracellular)
   Genes: CYP24A1

997. draw_prot_Q08209
   58.6873 prot_pool -> prot_Q08209  (extracellular)
   Genes: PPP3CA

998. draw_prot_Q08257
   35.2062 prot_pool -> prot_Q08257  (extracellular)
   Genes: CRYZ

999. draw_prot_Q08345
   101.127 prot_pool -> prot_Q08345  (extracellular)
   Genes: DDR1

1000. draw_prot_Q08426
   79.4942 prot_pool -> prot_Q08426  (extracellular)
   Genes: EHHADH

1001. draw_prot_Q08477
   59.8464 prot_pool -> prot_Q08477  (extracellular)
   Genes: CYP4F3

1002. draw_prot_Q09013
   69.3847 prot_pool -> prot_Q09013  (extracellular)
   Genes: DMPK

1003. draw_prot_Q09328
   84.5418 prot_pool -> prot_Q09328  (extracellular)
   Genes: MGAT5

1004. draw_prot_Q0VAA5
   34.777 prot_pool -> prot_Q0VAA5  (extracellular)
   Genes: PLCXD2

1005. draw_prot_Q10469
   51.5498 prot_pool -> prot_Q10469  (extracellular)
   Genes: MGAT2

1006. draw_prot_Q10471
   64.7322 prot_pool -> prot_Q10471  (extracellular)
   Genes: GALNT2

1007. draw_prot_Q10472
   64.2183 prot_pool -> prot_Q10472  (extracellular)
   Genes: GALNT1

1008. draw_prot_Q10586
   34.3488 prot_pool -> prot_Q10586  (extracellular)
   Genes: DBP

1009. draw_prot_Q10588
   35.7238 prot_pool -> prot_Q10588  (extracellular)
   Genes: BST1

1010. draw_prot_Q10713
   58.2524 prot_pool -> prot_Q10713  (extracellular)
   Genes: PMPCA

1011. draw_prot_Q11201
   39.0746 prot_pool -> prot_Q11201  (extracellular)
   Genes: ST3GAL1

1012. draw_prot_Q11203
   42.1705 prot_pool -> prot_Q11203  (extracellular)
   Genes: ST3GAL3

1013. draw_prot_Q11206
   38.0451 prot_pool -> prot_Q11206  (extracellular)
   Genes: ST3GAL4

1014. draw_prot_Q12769
   162.12 prot_pool -> prot_Q12769  (extracellular)
   Genes: NUP160

1015. draw_prot_Q12851
   91.5553 prot_pool -> prot_Q12851  (extracellular)
   Genes: MAP4K2

1016. draw_prot_Q12852
   93.2187 prot_pool -> prot_Q12852  (extracellular)
   Genes: MAP3K12

1017. draw_prot_Q12866
   110.248 prot_pool -> prot_Q12866  (extracellular)
   Genes: MERTK

1018. draw_prot_Q12882
   111.4 prot_pool -> prot_Q12882  (extracellular)
   Genes: DPYD

1019. draw_prot_Q12887
   48.9098 prot_pool -> prot_Q12887  (extracellular)
   Genes: COX10

1020. draw_prot_Q12891
   53.8596 prot_pool -> prot_Q12891  (extracellular)
   Genes: HYAL2

1021. draw_prot_Q12913
   145.94 prot_pool -> prot_Q12913  (extracellular)
   Genes: PTPRJ

1022. draw_prot_Q12923
   276.903 prot_pool -> prot_Q12923  (extracellular)
   Genes: PTPN13

1023. draw_prot_Q12974
   19.127 prot_pool -> prot_Q12974  (extracellular)
   Genes: PTP4A2

1024. draw_prot_Q13011
   35.8159 prot_pool -> prot_Q13011  (extracellular)
   Genes: ECH1

1025. draw_prot_Q13043
   55.6296 prot_pool -> prot_Q13043  (extracellular)
   Genes: STK4

1026. draw_prot_Q13057
   62.3284 prot_pool -> prot_Q13057  (extracellular)
   Genes: COASY

1027. draw_prot_Q13115
   42.9529 prot_pool -> prot_Q13115  (extracellular)
   Genes: DUSP4

1028. draw_prot_Q13123
   65.6016 prot_pool -> prot_Q13123  (extracellular)
   Genes: IK

1029. draw_prot_Q13126
   31.2357 prot_pool -> prot_Q13126  (extracellular)
   Genes: MTAP

1030. draw_prot_Q13131
   64.0088 prot_pool -> prot_Q13131  (extracellular)
   Genes: PRKAA1

1031. draw_prot_Q13153
   60.6463 prot_pool -> prot_Q13153  (extracellular)
   Genes: PAK1

1032. draw_prot_Q13163
   50.1113 prot_pool -> prot_Q13163  (extracellular)
   Genes: MAP2K5

1033. draw_prot_Q13164
   88.3862 prot_pool -> prot_Q13164  (extracellular)
   Genes: MAPK7

1034. draw_prot_Q13177
   58.042 prot_pool -> prot_Q13177  (extracellular)
   Genes: PAK2

1035. draw_prot_Q13188
   56.3006 prot_pool -> prot_Q13188  (extracellular)
   Genes: STK3

1036. draw_prot_Q13202
   65.8267 prot_pool -> prot_Q13202  (extracellular)
   Genes: DUSP8

1037. draw_prot_Q13232
   19.0149 prot_pool -> prot_Q13232  (extracellular)
   Genes: NME3

1038. draw_prot_Q13233
   164.469 prot_pool -> prot_Q13233  (extracellular)
   Genes: MAP3K1

1039. draw_prot_Q13308
   118.391 prot_pool -> prot_Q13308  (extracellular)
   Genes: PTK7

1040. draw_prot_Q13315
   350.684 prot_pool -> prot_Q13315  (extracellular)
   Genes: ATM

1041. draw_prot_Q13332
   217.039 prot_pool -> prot_Q13332  (extracellular)
   Genes: PTPRS

1042. draw_prot_Q13363
   47.535 prot_pool -> prot_Q13363  (extracellular)
   Genes: CTBP1

1043. draw_prot_Q13393
   124.183 prot_pool -> prot_Q13393  (extracellular)
   Genes: PLD1

1044. draw_prot_Q13418
   51.4189 prot_pool -> prot_Q13418  (extracellular)
   Genes: ILK

1045. draw_prot_Q13423
   113.895 prot_pool -> prot_Q13423  (extracellular)
   Genes: NNT

1046. draw_prot_Q13454
   39.6759 prot_pool -> prot_Q13454  (extracellular)
   Genes: TUSC3

1047. draw_prot_Q13464
   158.173 prot_pool -> prot_Q13464  (extracellular)
   Genes: ROCK1

1048. draw_prot_Q13470
   72.4676 prot_pool -> prot_Q13470  (extracellular)
   Genes: TNK1

1049. draw_prot_Q13488
   92.9674 prot_pool -> prot_Q13488  (extracellular)
   Genes: TCIRG1

1050. draw_prot_Q13496
   69.9311 prot_pool -> prot_Q13496  (extracellular)
   Genes: MTM1

1051. draw_prot_Q13510
   44.6591 prot_pool -> prot_Q13510  (extracellular)
   Genes: ASAH1

1052. draw_prot_Q13523
   116.986 prot_pool -> prot_Q13523  (extracellular)
   Genes: PRP4K

1053. draw_prot_Q13535
   301.364 prot_pool -> prot_Q13535  (extracellular)
   Genes: ATR

1054. draw_prot_Q13546
   75.9301 prot_pool -> prot_Q13546  (extracellular)
   Genes: RIPK1

1055. draw_prot_Q13555
   62.6086 prot_pool -> prot_Q13555  (extracellular)
   Genes: CAMK2G

1056. draw_prot_Q13557
   56.3688 prot_pool -> prot_Q13557  (extracellular)
   Genes: CAMK2D

1057. draw_prot_Q13564
   60.2457 prot_pool -> prot_Q13564  (extracellular)
   Genes: NAE1

1058. draw_prot_Q13572
   45.6207 prot_pool -> prot_Q13572  (extracellular)
   Genes: ITPK1

1059. draw_prot_Q13574
   124.128 prot_pool -> prot_Q13574  (extracellular)
   Genes: DGKZ

1060. draw_prot_Q13613
   74.6771 prot_pool -> prot_Q13613  (extracellular)
   Genes: MTMR1

1061. draw_prot_Q13614
   73.3805 prot_pool -> prot_Q13614  (extracellular)
   Genes: MTMR2

1062. draw_prot_Q13615
   133.618 prot_pool -> prot_Q13615  (extracellular)
   Genes: MTMR3

1063. draw_prot_Q13627
   85.5831 prot_pool -> prot_Q13627  (extracellular)
   Genes: DYRK1A

1064. draw_prot_Q13630
   35.8922 prot_pool -> prot_Q13630  (extracellular)
   Genes: GFUS

1065. draw_prot_Q13705
   57.7234 prot_pool -> prot_Q13705  (extracellular)
   Genes: ACVR2B

1066. draw_prot_Q13724
   91.917 prot_pool -> prot_Q13724  (extracellular)
   Genes: MOGS

1067. draw_prot_Q13825
   35.6084 prot_pool -> prot_Q13825  (extracellular)
   Genes: AUH

1068. draw_prot_Q13873
   115.2 prot_pool -> prot_Q13873  (extracellular)
   Genes: BMPR2

1069. draw_prot_Q13907
   26.3188 prot_pool -> prot_Q13907  (extracellular)
   Genes: IDI1

1070. draw_prot_Q13946
   55.5046 prot_pool -> prot_Q13946  (extracellular)
   Genes: PDE7A

1071. draw_prot_Q14004
   164.922 prot_pool -> prot_Q14004  (extracellular)
   Genes: CDK13

1072. draw_prot_Q14012
   41.3367 prot_pool -> prot_Q14012  (extracellular)
   Genes: CAMK1

1073. draw_prot_Q14061
   6.91505 prot_pool -> prot_Q14061  (extracellular)
   Genes: COX17

1074. draw_prot_Q14123
   80.7596 prot_pool -> prot_Q14123  (extracellular)
   Genes: PDE1C

1075. draw_prot_Q14164
   80.4616 prot_pool -> prot_Q14164  (extracellular)
   Genes: IKBKE

1076. draw_prot_Q14181
   65.9472 prot_pool -> prot_Q14181  (extracellular)
   Genes: POLA2

1077. draw_prot_Q14296
   61.1043 prot_pool -> prot_Q14296  (extracellular)
   Genes: FASTK

1078. draw_prot_Q14353
   26.3179 prot_pool -> prot_Q14353  (extracellular)
   Genes: GAMT

1079. draw_prot_Q14376
   38.2813 prot_pool -> prot_Q14376  (extracellular)
   Genes: GALE

1080. draw_prot_Q14435
   72.6095 prot_pool -> prot_Q14435  (extracellular)
   Genes: GALNT3

1081. draw_prot_Q14442
   21.0805 prot_pool -> prot_Q14442  (extracellular)
   Genes: PIGH

1082. draw_prot_Q14534
   63.9225 prot_pool -> prot_Q14534  (extracellular)
   Genes: SQLE

1083. draw_prot_Q14642
   47.819 prot_pool -> prot_Q14642  (extracellular)
   Genes: INPP5A

1084. draw_prot_Q14680
   74.6413 prot_pool -> prot_Q14680  (extracellular)
   Genes: MELK

1085. draw_prot_Q14693
   98.6634 prot_pool -> prot_Q14693  (extracellular)
   Genes: LPIN1

1086. draw_prot_Q14697
   106.873 prot_pool -> prot_Q14697  (extracellular)
   Genes: GANAB

1087. draw_prot_Q14739
   70.7025 prot_pool -> prot_Q14739  (extracellular)
   Genes: LBR

1088. draw_prot_Q14914
   35.8694 prot_pool -> prot_Q14914  (extracellular)
   Genes: PTGR1

1089. draw_prot_Q15005
   25.0026 prot_pool -> prot_Q15005  (extracellular)
   Genes: SPCS2

1090. draw_prot_Q15034
   117.187 prot_pool -> prot_Q15034  (extracellular)
   Genes: HERC3

1091. draw_prot_Q15046
   68.0473 prot_pool -> prot_Q15046  (extracellular)
   Genes: KARS1

1092. draw_prot_Q15047
   143.156 prot_pool -> prot_Q15047  (extracellular)
   Genes: SETDB1

1093. draw_prot_Q15054
   51.3997 prot_pool -> prot_Q15054  (extracellular)
   Genes: POLD3

1094. draw_prot_Q15067
   74.4228 prot_pool -> prot_Q15067  (extracellular)
   Genes: ACOX1

1095. draw_prot_Q15102
   25.7341 prot_pool -> prot_Q15102  (extracellular)
   Genes: PAFAH1B3

1096. draw_prot_Q15118
   49.2439 prot_pool -> prot_Q15118  (extracellular)
   Genes: PDK1

1097. draw_prot_Q15119
   46.1535 prot_pool -> prot_Q15119  (extracellular)
   Genes: PDK2

1098. draw_prot_Q15120
   46.9384 prot_pool -> prot_Q15120  (extracellular)
   Genes: PDK3

1099. draw_prot_Q15124
   62.2248 prot_pool -> prot_Q15124  (extracellular)
   Genes: PGM5

1100. draw_prot_Q15125
   26.3525 prot_pool -> prot_Q15125  (extracellular)
   Genes: EBP

1101. draw_prot_Q15126
   21.9947 prot_pool -> prot_Q15126  (extracellular)
   Genes: PMVK

1102. draw_prot_Q15131
   41.0377 prot_pool -> prot_Q15131  (extracellular)
   Genes: CDK10

1103. draw_prot_Q15139
   101.703 prot_pool -> prot_Q15139  (extracellular)
   Genes: PRKD1

1104. draw_prot_Q15147
   134.462 prot_pool -> prot_Q15147  (extracellular)
   Genes: PLCB4

1105. draw_prot_Q15165
   39.3965 prot_pool -> prot_Q15165  (extracellular)
   Genes: PON2

1106. draw_prot_Q15166
   39.607 prot_pool -> prot_Q15166  (extracellular)
   Genes: PON3

1107. draw_prot_Q15181
   32.6597 prot_pool -> prot_Q15181  (extracellular)
   Genes: PPA1

1108. draw_prot_Q15185
   18.6972 prot_pool -> prot_Q15185  (extracellular)
   Genes: PTGES3

1109. draw_prot_Q15208
   54.1896 prot_pool -> prot_Q15208  (extracellular)
   Genes: STK38

1110. draw_prot_Q15256
   73.8337 prot_pool -> prot_Q15256  (extracellular)
   Genes: PTPRR

1111. draw_prot_Q15262
   162.101 prot_pool -> prot_Q15262  (extracellular)
   Genes: PTPRK

1112. draw_prot_Q15274
   30.8454 prot_pool -> prot_Q15274  (extracellular)
   Genes: QPRT

1113. draw_prot_Q15349
   83.238 prot_pool -> prot_Q15349  (extracellular)
   Genes: RPS6KA2

1114. draw_prot_Q15392
   60.1006 prot_pool -> prot_Q15392  (extracellular)
   Genes: DHCR24

1115. draw_prot_Q15418
   82.7222 prot_pool -> prot_Q15418  (extracellular)
   Genes: RPS6KA1

1116. draw_prot_Q15493
   33.2524 prot_pool -> prot_Q15493  (extracellular)
   Genes: RGN

1117. draw_prot_Q15569
   67.6842 prot_pool -> prot_Q15569  (extracellular)
   Genes: TESK1

1118. draw_prot_Q15678
   135.26 prot_pool -> prot_Q15678  (extracellular)
   Genes: PTPN14

1119. draw_prot_Q15735
   107.197 prot_pool -> prot_Q15735  (extracellular)
   Genes: INPP5J

1120. draw_prot_Q15738
   41.8998 prot_pool -> prot_Q15738  (extracellular)
   Genes: NSDHL

1121. draw_prot_Q15746
   210.713 prot_pool -> prot_Q15746  (extracellular)
   Genes: MYLK

1122. draw_prot_Q15759
   41.357 prot_pool -> prot_Q15759  (extracellular)
   Genes: MAPK11

1123. draw_prot_Q15772
   354.287 prot_pool -> prot_Q15772  (extracellular)
   Genes: SPEG

1124. draw_prot_Q15800
   35.2152 prot_pool -> prot_Q15800  (extracellular)
   Genes: MSMO1

1125. draw_prot_Q15831
   48.6354 prot_pool -> prot_Q15831  (extracellular)
   Genes: STK11

1126. draw_prot_Q15910
   85.3624 prot_pool -> prot_Q15910  (extracellular)
   Genes: EZH2

1127. draw_prot_Q16134
   68.4947 prot_pool -> prot_Q16134  (extracellular)
   Genes: ETFDH

1128. draw_prot_Q16222
   58.7683 prot_pool -> prot_Q16222  (extracellular)
   Genes: UAP1

1129. draw_prot_Q16394
   86.254 prot_pool -> prot_Q16394  (extracellular)
   Genes: EXT1

1130. draw_prot_Q16512
   103.931 prot_pool -> prot_Q16512  (extracellular)
   Genes: PKN1

1131. draw_prot_Q16513
   112.034 prot_pool -> prot_Q16513  (extracellular)
   Genes: PKN2

1132. draw_prot_Q16539
   41.293 prot_pool -> prot_Q16539  (extracellular)
   Genes: MAPK14

1133. draw_prot_Q16566
   51.925 prot_pool -> prot_Q16566  (extracellular)
   Genes: CAMK4

1134. draw_prot_Q16584
   92.6877 prot_pool -> prot_Q16584  (extracellular)
   Genes: MAP3K11

1135. draw_prot_Q16595
   23.1349 prot_pool -> prot_Q16595  (extracellular)
   Genes: FXN

1136. draw_prot_Q16635
   33.4587 prot_pool -> prot_Q16635  (extracellular)
   Genes: TAFAZZIN

1137. draw_prot_Q16644
   42.9866 prot_pool -> prot_Q16644  (extracellular)
   Genes: MAPKAPK3

1138. draw_prot_Q16647
   57.1037 prot_pool -> prot_Q16647  (extracellular)
   Genes: PTGIS

1139. draw_prot_Q16659
   82.68 prot_pool -> prot_Q16659  (extracellular)
   Genes: MAPK6

1140. draw_prot_Q16667
   23.8049 prot_pool -> prot_Q16667  (extracellular)
   Genes: CDKN3

1141. draw_prot_Q16678
   60.8455 prot_pool -> prot_Q16678  (extracellular)
   Genes: CYP1B1

1142. draw_prot_Q16690
   42.047 prot_pool -> prot_Q16690  (extracellular)
   Genes: DUSP5

1143. draw_prot_Q16698
   36.0673 prot_pool -> prot_Q16698  (extracellular)
   Genes: DECR1

1144. draw_prot_Q16706
   131.139 prot_pool -> prot_Q16706  (extracellular)
   Genes: MAN2A1

1145. draw_prot_Q16718
   13.4585 prot_pool -> prot_Q16718  (extracellular)
   Genes: NDUFA5

1146. draw_prot_Q16719
   52.351 prot_pool -> prot_Q16719  (extracellular)
   Genes: KYNU

1147. draw_prot_Q16739
   44.8533 prot_pool -> prot_Q16739  (extracellular)
   Genes: UGCG

1148. draw_prot_Q16760
   134.525 prot_pool -> prot_Q16760  (extracellular)
   Genes: DGKD

1149. draw_prot_Q16762
   33.4286 prot_pool -> prot_Q16762  (extracellular)
   Genes: TST

1150. draw_prot_Q16773
   47.8746 prot_pool -> prot_Q16773  (extracellular)
   Genes: KYAT1

1151. draw_prot_Q16774
   21.7254 prot_pool -> prot_Q16774  (extracellular)
   Genes: GUK1

1152. draw_prot_Q16775
   33.8055 prot_pool -> prot_Q16775  (extracellular)
   Genes: HAGH

1153. draw_prot_Q16795
   42.5092 prot_pool -> prot_Q16795  (extracellular)
   Genes: NDUFA9

1154. draw_prot_Q16798
   67.0678 prot_pool -> prot_Q16798  (extracellular)
   Genes: ME3

1155. draw_prot_Q16822
   70.7295 prot_pool -> prot_Q16822  (extracellular)
   Genes: PCK2

1156. draw_prot_Q16825
   133.28 prot_pool -> prot_Q16825  (extracellular)
   Genes: PTPN21

1157. draw_prot_Q16828
   42.3194 prot_pool -> prot_Q16828  (extracellular)
   Genes: DUSP6

1158. draw_prot_Q16829
   44.9562 prot_pool -> prot_Q16829  (extracellular)
   Genes: DUSP7

1159. draw_prot_Q16831
   33.934 prot_pool -> prot_Q16831  (extracellular)
   Genes: UPP1

1160. draw_prot_Q16836
   34.2931 prot_pool -> prot_Q16836  (extracellular)
   Genes: HADH

1161. draw_prot_Q16842
   40.1724 prot_pool -> prot_Q16842  (extracellular)
   Genes: ST3GAL2

1162. draw_prot_Q16850
   56.8052 prot_pool -> prot_Q16850  (extracellular)
   Genes: CYP51A1

1163. draw_prot_Q16851
   56.9396 prot_pool -> prot_Q16851  (extracellular)
   Genes: UGP2

1164. draw_prot_Q16854
   32.0555 prot_pool -> prot_Q16854  (extracellular)
   Genes: DGUOK

1165. draw_prot_Q16864
   13.3701 prot_pool -> prot_Q16864  (extracellular)
   Genes: ATP6V1F

1166. draw_prot_Q16873
   16.5666 prot_pool -> prot_Q16873  (extracellular)
   Genes: LTC4S

1167. draw_prot_Q16875
   59.6086 prot_pool -> prot_Q16875  (extracellular)
   Genes: PFKFB3

1168. draw_prot_Q16877
   54.0393 prot_pool -> prot_Q16877  (extracellular)
   Genes: PFKFB4

1169. draw_prot_Q16878
   22.9716 prot_pool -> prot_Q16878  (extracellular)
   Genes: CDO1

1170. draw_prot_Q16880
   61.4371 prot_pool -> prot_Q16880  (extracellular)
   Genes: UGT8

1171. draw_prot_Q16881
   70.9052 prot_pool -> prot_Q16881  (extracellular)
   Genes: TXNRD1

1172. draw_prot_Q2M2I8
   103.884 prot_pool -> prot_Q2M2I8  (extracellular)
   Genes: AAK1

1173. draw_prot_Q2TAA5
   55.6504 prot_pool -> prot_Q2TAA5  (extracellular)
   Genes: ALG11

1174. draw_prot_Q2TB90
   102.544 prot_pool -> prot_Q2TB90  (extracellular)
   Genes: HKDC1

1175. draw_prot_Q32M88
   80.6543 prot_pool -> prot_Q32M88  (extracellular)
   Genes: PGGHG

1176. draw_prot_Q32NB8
   62.7298 prot_pool -> prot_Q32NB8  (extracellular)
   Genes: PGS1

1177. draw_prot_Q38SD2
   225.391 prot_pool -> prot_Q38SD2  (extracellular)
   Genes: LRRK1

1178. draw_prot_Q3KQV9
   57.0298 prot_pool -> prot_Q3KQV9  (extracellular)
   Genes: UAP1L1

1179. draw_prot_Q3LIE5
   39.5289 prot_pool -> prot_Q3LIE5  (extracellular)
   Genes: ADPRM

1180. draw_prot_Q3LXA3
   58.9469 prot_pool -> prot_Q3LXA3  (extracellular)
   Genes: TKFC

1181. draw_prot_Q3SY69
   101.745 prot_pool -> prot_Q3SY69  (extracellular)
   Genes: ALDH1L2

1182. draw_prot_Q3V5L5
   89.5346 prot_pool -> prot_Q3V5L5  (extracellular)
   Genes: MGAT5B

1183. draw_prot_Q495W5
   55.8158 prot_pool -> prot_Q495W5  (extracellular)
   Genes: POFUT4

1184. draw_prot_Q4FZB7
   99.186 prot_pool -> prot_Q4FZB7  (extracellular)
   Genes: KMT5B

1185. draw_prot_Q4G0N4
   49.4325 prot_pool -> prot_Q4G0N4  (extracellular)
   Genes: NADK2

1186. draw_prot_Q4G0W2
   18.324 prot_pool -> prot_Q4G0W2  (extracellular)
   Genes: DUSP28

1187. draw_prot_Q4G176
   64.1295 prot_pool -> prot_Q4G176  (extracellular)
   Genes: ACSF3

1188. draw_prot_Q4KWH8
   189.221 prot_pool -> prot_Q4KWH8  (extracellular)
   Genes: PLCH1

1189. draw_prot_Q4L235
   122.596 prot_pool -> prot_Q4L235  (extracellular)
   Genes: AASDH

1190. draw_prot_Q4LE39
   147.808 prot_pool -> prot_Q4LE39  (extracellular)
   Genes: ARID4B

1191. draw_prot_Q53EU6
   48.7047 prot_pool -> prot_Q53EU6  (extracellular)
   Genes: GPAT3

1192. draw_prot_Q53FZ2
   66.152 prot_pool -> prot_Q53FZ2  (extracellular)
   Genes: ACSM3

1193. draw_prot_Q53GQ0
   34.3238 prot_pool -> prot_Q53GQ0  (extracellular)
   Genes: HSD17B12

1194. draw_prot_Q53H12
   47.1366 prot_pool -> prot_Q53H12  (extracellular)
   Genes: AGK

1195. draw_prot_Q53H47
   78.0331 prot_pool -> prot_Q53H47  (extracellular)
   Genes: SETMAR

1196. draw_prot_Q53H54
   50.2352 prot_pool -> prot_Q53H54  (extracellular)
   Genes: TYW2

1197. draw_prot_Q53H96
   28.6631 prot_pool -> prot_Q53H96  (extracellular)
   Genes: PYCR3

1198. draw_prot_Q53TN4
   31.641 prot_pool -> prot_Q53TN4  (extracellular)
   Genes: CYBRD1

1199. draw_prot_Q56NI9
   68.3062 prot_pool -> prot_Q56NI9  (extracellular)
   Genes: ESCO2

1200. draw_prot_Q5BKT4
   55.6054 prot_pool -> prot_Q5BKT4  (extracellular)
   Genes: ALG10

1201. draw_prot_Q5EBM0
   49.4477 prot_pool -> prot_Q5EBM0  (extracellular)
   Genes: CMPK2

1202. draw_prot_Q5FWF5
   94.9817 prot_pool -> prot_Q5FWF5  (extracellular)
   Genes: ESCO1

1203. draw_prot_Q5H8A4
   108.172 prot_pool -> prot_Q5H8A4  (extracellular)
   Genes: PIGG

1204. draw_prot_Q5HYK3
   37.1401 prot_pool -> prot_Q5HYK3  (extracellular)
   Genes: COQ5

1205. draw_prot_Q5I7T1
   55.4472 prot_pool -> prot_Q5I7T1  (extracellular)
   Genes: ALG10B

1206. draw_prot_Q5JPH6
   58.6882 prot_pool -> prot_Q5JPH6  (extracellular)
   Genes: EARS2

1207. draw_prot_Q5JRA6
   213.7 prot_pool -> prot_Q5JRA6  (extracellular)
   Genes: MIA3

1208. draw_prot_Q5KSL6
   141.828 prot_pool -> prot_Q5KSL6  (extracellular)
   Genes: DGKK

1209. draw_prot_Q5QJU3
   31.3089 prot_pool -> prot_Q5QJU3  (extracellular)
   Genes: ACER2

1210. draw_prot_Q5S007
   286.1 prot_pool -> prot_Q5S007  (extracellular)
   Genes: LRRK2

1211. draw_prot_Q5SGD2
   41.0526 prot_pool -> prot_Q5SGD2  (extracellular)
   Genes: PPM1L

1212. draw_prot_Q5SRE5
   196.042 prot_pool -> prot_Q5SRE5  (extracellular)
   Genes: NUP188

1213. draw_prot_Q5SSQ6
   16.6499 prot_pool -> prot_Q5SSQ6  (extracellular)
   Genes: SAPCD1

1214. draw_prot_Q5SY16
   79.3222 prot_pool -> prot_Q5SY16  (extracellular)
   Genes: NOL9

1215. draw_prot_Q5T2R2
   46.2608 prot_pool -> prot_Q5T2R2  (extracellular)
   Genes: PDSS1

1216. draw_prot_Q5T4B2
   67.5914 prot_pool -> prot_Q5T4B2  (extracellular)
   Genes: CERCAM

1217. draw_prot_Q5T9C9
   44.5718 prot_pool -> prot_Q5T9C9  (extracellular)
   Genes: PIP5KL1

1218. draw_prot_Q5TAX3
   185.164 prot_pool -> prot_Q5TAX3  (extracellular)
   Genes: TUT4

1219. draw_prot_Q5TC12
   36.4361 prot_pool -> prot_Q5TC12  (extracellular)
   Genes: ATPAF1

1220. draw_prot_Q5TCS8
   221.41 prot_pool -> prot_Q5TCS8  (extracellular)
   Genes: AK9

1221. draw_prot_Q5TCX8
   113.926 prot_pool -> prot_Q5TCX8  (extracellular)
   Genes: MAP3K21

1222. draw_prot_Q5UE93
   84.2576 prot_pool -> prot_Q5UE93  (extracellular)
   Genes: PIK3R6